Triacylglycerol Metabolism TG(12:0/14:0/24:0) (SMP0006917, PW007775)

Organism: Saccharomyces cerevisiae
Category: Metabolite Pathway / Metabolic

Steps:
1. long-chain fatty acyl-CoA + Glycerol 3-phosphate => Coenzyme A + LPA(12:0/0:0); catalyst: glycerol-3-phosphate O-acyltransferase / dihydroxyacetone phosphate acyltransferase (GPT2); EC 2.3.1.15,2.3.1.42
2. long-chain fatty acyl-CoA + LPA(12:0/0:0) => Coenzyme A + PA(12:0/14:0); catalyst: oleoyl-CoA: lysophosphatidate acyltransferase (LOA1, ALE1, TGL4, SLC1, TGL5); EC 2.3.1.23,2.3.1.51
3. Water + PA(12:0/14:0) => DG(12:0/24:0/0:0) + Phosphate; catalyst: Phosphatidic acid phosphohydrolase 1 (PAH1); EC 3.1.3.4
4. DG(12:0/24:0/0:0) + Cytidine triphosphate => CDP + Hydrogen Ion + PA(12:0/14:0); catalyst: CTP-dependent diacylglycerol kinase 1 (DGK1); EC 2.7.1.174
5. DG(12:0/24:0/0:0) + long-chain fatty acyl-CoA => Coenzyme A + TG(12:0/14:0/24:0); catalyst: Diacylglycerol O-acyltransferase 1 (DGA1); EC 2.3.1.20,2.3.1.22
6. Water + TG(12:0/14:0/24:0) => DG(12:0/24:0/0:0) + Hydrogen Ion + Fatty Acid; catalyst: triacylglycerol lipase complex (TGL3, TGL4, TGL5, TGL1, TGL2); EC 3.1.1.13
7. DG(12:0/24:0/0:0) + Water => Palmitic acid + Hydrogen Ion + MG(14:0/0:0/0:0); catalyst: Lipase 3 (TGL3); EC 3.1.1.3
8. DG(12:0/24:0/0:0) + MG(14:0/0:0/0:0) => TG(12:0/14:0/24:0)
9. Water + MG(14:0/0:0/0:0) => Glycerol + Palmitic acid + Hydrogen Ion; catalyst: Monoglyceride lipase (YJU3); EC 3.1.1.23
10. long-chain fatty acyl-CoA + Glycerol 3-phosphate => Coenzyme A + LPA(12:0/0:0); catalyst: Glycerol-3-phosphate O-acyltransferase (GPT2, SCT1); EC 2.3.1.15,2.3.1.42

Proteins:
Lipase 3 (TGL3, P40308); Lipase 2 (TGL2, P54857); Lipase 5 (TGL5, Q12043); Lipase 4 (TGL4, P36165); Diacylglycerol O-acyltransferase 1 (DGA1, Q08650); Sterol esterase TGL1 (TGL1, P34163); Monoglyceride lipase (YJU3, P28321); Glycerol-3-phosphate O-acyltransferase 2 (GPT2, P36148); Glycerol-3-phosphate O-acyltransferase 1 (SCT1, P32784); acyl-CoA:lyso-phospholipid acyltransferase (ALE1, Q08548); Probable 1-acyl-sn-glycerol-3-phosphate acyltransferase (SLC1, P33333); Lysophosphatidic acid:oleoyl-CoA acyltransferase 1 (LOA1, Q06508); glycerol-3-phosphate O-acyltransferase / dihydroxyacetone phosphate acyltransferase (GPT2, P36148); CTP-dependent diacylglycerol kinase 1 (DGK1, Q12382); Phosphatidic acid phosphohydrolase 1 (PAH1, P32567)

Metabolites:
CDP; Coenzyme A; Cytidine triphosphate; DG(12:0/24:0/0:0); Fatty Acid; Glycerol; Glycerol 3-phosphate; Hydrogen Ion; LPA(12:0/0:0); MG(14:0/0:0/0:0); PA(12:0/14:0); Palmitic acid; Phosphate; TG(12:0/14:0/24:0); Water; long-chain fatty acyl-CoA

Summary:
A triglyceride (TG, triacylglycerol, TAG, or triacylglyceride) is an ester derived from glycerol and three fatty acids. The biosynthesis of triacylglycerol is localized to the endoplasmic reticulum membrane and starts with glycerol 3-phosphate reacting with acyl-CoA through a glycerol-3-phosphate O-acyltransferase resulting in the release of lysophosphatidic acid (LPA). This, in turn, reacts with an acyl-CoA through a lipase complex resulting in the release of CoA and phosphatidic acid. Phosphatidic acid reacts with water through a phosphatidic acid phosphohydrolase 1 resulting in the release of a phosphate and a diacylglycerol. This reaction can be reversed through a CTP-dependent diacylglycerol kinase. The diacylglycerol reacts in the endoplasmic reticulum with an acyl-CoA through a diacylglycerol O-acyltransferase resulting in the release of coenzyme A and a triacylglycerol. Triacylglycerol metabolism begins with a reaction with water through lipase resulting in the release of a fatty acid, hydrogen ion, and a diacylglycerol. Diacylglycerol then reacts with a lipase 3 resulting in the release of a fatty acid and a monoacylglycerol. Monoacylglycerol reacts with monoglyceride lipase resulting in the release of a fatty acid in glycerol.

References:
PMID 10515935, PMID 16916618, PMID 16267052, PMID 11544256, PMID 8196765, PMID 24374639, PMID 7608137, PMID 1332308, PMID 9169874, PMID 8972579, PMID 8203164, PMID 8408076, PMID 9169867, PMID 9200815